E. coli iJR904 (bioasp/meneco-pp): Purine and Pyrimidine Biosynthesis
Organism: an organism or community that the file does not name
18 reactions.
The model file names no subsystems; reactions are grouped by the subsystem or pathway that their identifiers have in BiGG, VMH, KEGG or MetaCyc, so a group may be only a fragment of its pathway.

- 5-amino-1-(5-phospho-D-ribosyl)imidazole-4-carboxylate ⇌ 5-phosphoribosyl-5-carboxyaminoimidazole in the cytosol. Phosphoribosylaminoimidazole carboxylase (mutase rxn) (EC 5.4.99.18), no gene assigned.
- asp-L + Carbamoyl phosphate → H+ + Phosphate + N-Carbamoyl-L-aspartate in the cytosol. Aspartate carbamoyltransferase (EC 2.1.3.2), no gene assigned.
- (S)-Dihydroorotate + H2O ⇌ H+ + N-Carbamoyl-L-aspartate in the cytosol. Dihydroorotase (EC 3.5.2.3), no gene assigned.
- (S)-Dihydroorotate + Ubiquinone-8 → Orotate C5H3N2O4 + Ubiquinol-8 in the cytosol. Dihydoorotic acid dehydrogenase (quinone8), no gene assigned.
- Orotidine 5'-phosphate + Diphosphate ⇌ Orotate C5H3N2O4 + 5-Phospho-alpha-D-ribose 1-diphosphate in the cytosol. Orotate phosphoribosyltransferase (EC 2.4.2.10), no gene assigned.
- gln-L + H2O + 5-Phospho-alpha-D-ribose 1-diphosphate → glu-L + Diphosphate + 5-Phospho-beta-D-ribosylamine in the cytosol. Glutamine phosphoribosyldiphosphate amidotransferase (EC 2.4.2.14), no gene assigned.
- ATP C10H12N5O13P3 + Formate + N1-(5-Phospho-D-ribosyl)glycinamide → N2-Formyl-N1-(5-phospho-D-ribosyl)glycinamide + ADP C10H12N5O10P2 + H+ + Phosphate in the cytosol. GAR transformylase-T (EC 2.1.2, 2.1.2.-), no gene assigned.
- ATP C10H12N5O13P3 + N2-Formyl-N1-(5-phospho-D-ribosyl)glycinamide + gln-L + H2O → ADP C10H12N5O10P2 + H+ + glu-L + Phosphate + 2-(Formamido)-N1-(5-phospho-D-ribosyl)acetamidine in the cytosol. Phosphoribosylformylglycinamidine synthase (EC 6.3.5.3), no gene assigned.
- ATP C10H12N5O13P3 + 2-(Formamido)-N1-(5-phospho-D-ribosyl)acetamidine → ADP C10H12N5O10P2 + 2 H+ + Phosphate + 5-amino-1-(5-phospho-D-ribosyl)imidazole in the cytosol. Phosphoribosylaminoimidazole synthase (EC 6.3.3.1), no gene assigned.
- 5-amino-1-(5-phospho-D-ribosyl)imidazole + ATP C10H12N5O13P3 + Bicarbonate → ADP C10H12N5O10P2 + H+ + Phosphate + 5-phosphoribosyl-5-carboxyaminoimidazole in the cytosol. Phosphoribosylaminoimidazole carboxylase (EC 6.3.4.18), no gene assigned.
- ATP C10H12N5O13P3 + gln-L + H2O + Xanthosine 5'-phosphate → 2 H+ + GMP C10H12N5O8P + glu-L + Diphosphate + AMP C10H12N5O7P in the cytosol. GMP synthase (EC 6.3.5.2), no gene assigned.
- GMP C10H12N5O8P + 2 H+ + NADPH → IMP C10H11N4O8P + NADP+ + Ammonium in the cytosol. GMP reductase (EC 1.7.1.7), no gene assigned.
- asp-L + GTP C10H12N5O14P3 + IMP C10H11N4O8P → 2 H+ + Phosphate + N6-(1,2-Dicarboxyethyl)-AMP + GDP C10H12N5O11P2 in the cytosol. Adenylosuccinate synthase (EC 6.3.4.4), no gene assigned.
- N6-(1,2-Dicarboxyethyl)-AMP ⇌ Fumarate + AMP C10H12N5O7P in the cytosol. Adenylsuccinate lyase (EC 4.3.2.2), no gene assigned.
- (S)-2-[5-Amino-1-(5-phospho-D-ribosyl)imidazole-4-carboxamido]succinate ⇌ 5-Amino-1-(5-Phospho-D-ribosyl)imidazole-4-carboxamide + Fumarate in the cytosol. Adenylosuccinate lyase (EC 4.3.2.2), no gene assigned.
- H2O + IMP C10H11N4O8P ⇌ 5-Formamido-1-(5-phospho-D-ribosyl)imidazole-4-carboxamide in the cytosol. IMP cyclohydrolase (EC 2.1.2.3, 3.5.4.10), no gene assigned.
- H+ + Orotidine 5'-phosphate → CO2 + UMP C9H11N2O9P in the cytosol. Orotidine-5'-phosphate decarboxylase (EC 4.1.1.23), no gene assigned.
- 5-amino-1-(5-phospho-D-ribosyl)imidazole-4-carboxylate + asp-L + ATP C10H12N5O13P3 → ADP C10H12N5O10P2 + H+ + Phosphate + (S)-2-[5-Amino-1-(5-phospho-D-ribosyl)imidazole-4-carboxamido]succinate in the cytosol. Phosphoribosylaminoimidazolesuccinocarboxamide synthase (EC 6.3.2.6), no gene assigned.